Cardiolipin Biosynthesis CL(i-12:0/i-24:0/a-15:0/a-15:0) (SMP0054654, PW055562)

Organism: Homo sapiens
Category: Disease

Description
Cardiolipin (CL) is an important component of the inner mitochondrial membrane where it constitutes about 20% of the total lipid composition. It is essential for the optimal function of numerous enzymes that are involved in mitochondrial energy metabolism. (Wikipedia) Cardiolipin biosynthesis occurs mainly in the mitochondria, but there also exists an alternative synthesis route for CDP-diacylglycerol that takes place in the endoplasmic reticulum. This second route may supplement this pathway. All membrane-localized enzymes are coloured dark green in the image. First, dihydroxyacetone phosphate (or glycerone phosphate) from glycolysis is used by the cytosolic enzyme glycerol-3-phosphate dehydrogenase [NAD(+)] to synthesize sn-glycerol 3-phosphate. Second, the mitochondrial outer membrane enzyme glycerol-3-phosphate acyltransferase esterifies an acyl-group to the sn-1 position of sn-glycerol 3-phosphate to form 1-acyl-sn-glycerol 3-phosphate (lysophosphatidic acid or LPA). Third, the enzyme 1-acyl-sn-glycerol-3-phosphate acyltransferase converts LPA into phosphatidic acid (PA or 1,2-diacyl-sn-glycerol 3-phosphate) by esterifying an acyl-group to the sn-2 position of the glycerol backbone. PA is then transferred to the inner mitochondrial membrane to continue cardiolipin synthesis. Fourth, magnesium-dependent phosphatidate cytidylyltransferase catalyzes the conversion of PA into CDP-diacylglycerol. Fifth, CDP-diacylglycerol--glycerol-3-phosphate 3-phosphatidyltransferase synthesizes phosphatidylglycerophosphate (PGP). Sixth, phosphatidylglycerophosphatase and protein-tyrosine phosphatase dephosphorylates PGP to form phosphatidylglycerol (PG). Last, cardiolipin synthase catalyzes the synthesis of cardiolipin by transferring a phosphatidyl group from a second CDP-diacylglycerol to PG. It requires a divalent metal cation cofactor. Newly synthesized cardiolipins undergo remodeling, a process carried out by the enzyme tafazzin. A mutated tafazzin gene disrupts this post-synthetic remodeling and causes Barth syndrome (BTHS), an X-linked human disease (PMID: 16973164). BTHS patients seem to lack acyl specificity and consequently, many potential cardiolipin species can exist (PMID: 16226238).

Reactions
1. NADH + Dihydroxyacetone phosphate + Hydrogen Ion => NAD + Glycerol 3-phosphate; catalysed by Glycerol-3-phosphate dehydrogenase [NAD(+)], cytoplasmic (GPD1)
2. Isododecanoyl-CoA + Glycerol 3-phosphate => Coenzyme A + LPA(i-12:0/0:0); catalysed by Glycerol-3-phosphate acyltransferase 1, mitochondrial (GPAM)
3. LPA(i-12:0/0:0) + Isotetracosanoyl-CoA => Coenzyme A + PA(i-12:0/i-24:0); catalysed by 1-acyl-sn-glycerol-3-phosphate acyltransferase epsilon (AGPAT5)
4. PA(i-12:0/i-24:0) + Cytidine triphosphate => CDP-DG(i-12:0/i-24:0) + Pyrophosphate; catalysed by Phosphatidate cytidylyltransferase 2 (CDS2); EC 2.7.7.41
5. CDP-DG(i-12:0/i-24:0) + Glycerol 3-phosphate => Cytidine monophosphate + PGP(i-12:0/i-24:0); catalysed by CDP-diacylglycerol--glycerol-3-phosphate 3-phosphatidyltransferase, mitochondrial (PGS1); EC 2.7.8.5
6. Water + PGP(i-12:0/i-24:0) => PG(i-12:0/i-24:0) + Phosphate; catalysed by Phosphatidylglycerophosphatase and protein-tyrosine phosphatase 1 (PTPMT1)
7. PG(i-12:0/i-24:0) + CDP-DG(a-15:0/a-15:0) => Cytidine monophosphate + CL(i-12:0/i-24:0/a-15:0/a-15:0); catalysed by Cardiolipin synthase (CRLS1)

Linked pathways
Glycolysis via Dihydroxyacetone phosphate

Proteins
Phosphatidate cytidylyltransferase 2 (CDS2, O95674); Cardiolipin synthase (CRLS1, Q9UJA2); CDP-diacylglycerol--glycerol-3-phosphate 3-phosphatidyltransferase, mitochondrial (PGS1, Q32NB8); Glycerol-3-phosphate acyltransferase 1, mitochondrial (GPAM, Q9HCL2); Glycerol-3-phosphate dehydrogenase [NAD(+)], cytoplasmic (GPD1, P21695); Phosphatidylglycerophosphatase and protein-tyrosine phosphatase 1 (PTPMT1, Q8WUK0); 1-acyl-sn-glycerol-3-phosphate acyltransferase epsilon (AGPAT5, Q9NUQ2)

Metabolites
CDP-DG(a-15:0/a-15:0); CDP-DG(i-12:0/i-24:0); CL(i-12:0/i-24:0/a-15:0/a-15:0); Coenzyme A; Cytidine monophosphate; Cytidine triphosphate; Dihydroxyacetone phosphate; Glycerol 3-phosphate; Hydrogen Ion; Isododecanoyl-CoA; Isotetracosanoyl-CoA; LPA(i-12:0/0:0); NAD; NADH; PA(i-12:0/i-24:0); PG(i-12:0/i-24:0); PGP(i-12:0/i-24:0); Phosphate; Pyrophosphate; Water

References
PMID 16678169, PMID 21173190, PMID 22409430, PMID 18238778, PMID 16460752, PMID 24549054, PMID 7772607, PMID 14702039, PMID 17974005